A KEGG organism pathway
Organism: Candidatus Nitrosacidococcus tergens (Prokaryotes > Bacteria > other Gammaproteobacteria > Nitrosacidococcus)
Derived from the reference map by orthology, which does not show that the pathway is active here.
Only part of this genome's gene assignments is listed here. (part 3 of 5)

[Reaction sequence 36]
Step 2: D-Mannose 6-phosphate <=> D-Mannose 1-phosphate (R01818, EC 5.4.2.8). Catalysed by phosphomannomutase / phosphoglucomutase: algC.
Step 3: D-Mannose 1-phosphate <=> GDP-mannose. GTP + D-Mannose 1-phosphate <=> Diphosphate + GDP-mannose (R00885, EC 2.7.7.13). Catalysed by mannose-1-phosphate guanylyltransferase / mannose-6-phosphate isomerase: manC.

[Reaction sequence 37]
Step 1: GDP-mannose <=> GDP-4-dehydro-6-deoxy-D-mannose. GDP-mannose <=> GDP-4-dehydro-6-deoxy-D-mannose + H2O (R00888, EC 4.2.1.47). Catalysed by GDPmannose 4,6-dehydratase: gmd (NSCAC_0859).
Step 2: GDP-4-dehydro-6-deoxy-D-mannose <=> GDP-L-fucose. GDP-L-fucose + NADP+ <=> GDP-4-dehydro-6-deoxy-D-mannose + NADPH + H+ (R05692, EC 1.1.1.271). Catalysed by GDP-L-fucose synthase: fcl (NSCAC_0511).

[Reaction sequence 38]
Step 1: UDP-glucose <=> UDP-glucuronate. UDP-glucose + H2O + 2 NAD+ <=> UDP-glucuronate + 2 NADH + 2 H+ (R00286, EC 1.1.1.22). Catalysed by UDPglucose 6-dehydrogenase: udg (NSCAC_1364).
Step 2: UDP-glucuronate <=> UDP-D-galacturonate (R01385, EC 5.1.3.6). Catalysed by UDP-glucuronate 4-epimerase: NSCAC_1493.

[Reaction sequence 39 (genes listed for only part of it)]
Step 1: GTP <=> Formamidopyrimidine nucleoside triphosphate. Reaction R00428 (folE), as in step 1 of reaction sequence 14.
Step 2: Formamidopyrimidine nucleoside triphosphate <=> 2,5-Diaminopyrimidine nucleoside triphosphate. Reaction R05046 (folE), as in step 2 of reaction sequence 14.
Step 3: 2,5-Diaminopyrimidine nucleoside triphosphate <=> 2,5-Diamino-6-(5'-triphosphoryl-3',4'-trihydroxy-2'-oxopentyl)-amino-4-oxopyrimidine. Reaction R05048 (folE), as in step 3 of reaction sequence 14.
Step 4: 2,5-Diamino-6-(5'-triphosphoryl-3',4'-trihydroxy-2'-oxopentyl)-amino-4-oxopyrimidine <=> 7,8-Dihydroneopterin 3'-triphosphate. Reaction R04639 (folE), as in step 4 of reaction sequence 14.
Step 5: 7,8-Dihydroneopterin 3'-triphosphate <=> Dihydroneopterin phosphate. Reaction R04638.
Step 6: Dihydroneopterin phosphate <=> 7,8-Dihydroneopterin. Reaction R04621.
Step 7: 7,8-Dihydroneopterin <=> 6-(Hydroxymethyl)-7,8-dihydropterin. 7,8-Dihydroneopterin <=> Glycolaldehyde + 6-(Hydroxymethyl)-7,8-dihydropterin (R03504, EC 4.1.2.25). Catalysed by 7,8-dihydroneopterin aldolase/epimerase/oxygenase: folB (NSCAC_0021).
Step 8: 6-(Hydroxymethyl)-7,8-dihydropterin <=> 6-Hydroxymethyl-7,8-dihydropterin diphosphate. ATP + 6-(Hydroxymethyl)-7,8-dihydropterin <=> AMP + 6-Hydroxymethyl-7,8-dihydropterin diphosphate (R03503, EC 2.7.6.3). Catalysed by 2-amino-4-hydroxy-6-hydroxymethyldihydropteridine diphosphokinase: NSCAC_0020, folK (NSCAC_1133).
Step 9: From the product of step 7: 6-(Hydroxymethyl)-7,8-dihydropterin <=> Dihydropteroate. 6-(Hydroxymethyl)-7,8-dihydropterin + 4-Aminobenzoate <=> Dihydropteroate + H2O (R03066, EC 2.5.1.15). Catalysed by dihydropteroate synthase: folP (NSCAC_0231).
Step 10: From the product of step 8: 6-Hydroxymethyl-7,8-dihydropterin diphosphate <=> Dihydropteroate. 6-Hydroxymethyl-7,8-dihydropterin diphosphate + 4-Aminobenzoate <=> Diphosphate + Dihydropteroate (R03067, EC 2.5.1.15). Catalysed by dihydropteroate synthase: folP.
Step 11: Dihydropteroate <=> Dihydrofolate. ATP + Dihydropteroate + L-Glutamate <=> ADP + Orthophosphate + Dihydrofolate (R02237, EC 6.3.2.12, 6.3.2.17). Catalysed by dihydrofolate synthase / folylpolyglutamate synthase: folC (NSCAC_1065).
Step 12: Dihydrofolate <=> Tetrahydrofolate. Tetrahydrofolate + NAD+ <=> Dihydrofolate + NADH + H+ (R00936, EC 1.5.1.3). Catalysed by dihydrofolate reductase: dfrA (NSCAC_0050). Alternatively: Tetrahydrofolate + NADP+ <=> Dihydrofolate + NADPH + H+ (R00939, EC 1.5.1.3). Catalysed by dihydrofolate reductase: dfrA.

[Reaction sequence 40 (genes listed for only part of it)]
Step 1: 5-Phospho-alpha-D-ribose 1-diphosphate + L-Glutamine <=> 5-Phosphoribosylamine. 5-Phosphoribosylamine + Diphosphate + L-Glutamate <=> L-Glutamine + 5-Phospho-alpha-D-ribose 1-diphosphate + H2O (R01072, EC 2.4.2.14). Catalysed by amidophosphoribosyltransferase: purF (NSCAC_0921).
Step 2: 5-Phosphoribosylamine <=> 5'-Phosphoribosylglycinamide. ATP + 5-Phosphoribosylamine + Glycine <=> ADP + Orthophosphate + 5'-Phosphoribosylglycinamide (R04144, EC 6.3.4.13). Catalysed by phosphoribosylamine---glycine ligase: purD (NSCAC_0196).
Step 3: 5'-Phosphoribosylglycinamide <=> 5'-Phosphoribosyl-N-formylglycinamide. 10-Formyltetrahydrofolate + 5'-Phosphoribosylglycinamide <=> Tetrahydrofolate + 5'-Phosphoribosyl-N-formylglycinamide (R04325, EC 2.1.2.2). Catalysed by phosphoribosylglycinamide formyltransferase 1: purN (NSCAC_1197).
Step 4: 5'-Phosphoribosyl-N-formylglycinamide <=> 2-(Formamido)-N1-(5'-phosphoribosyl)acetamidine. ATP + 5'-Phosphoribosyl-N-formylglycinamide + L-Glutamine + H2O <=> ADP + Orthophosphate + 2-(Formamido)-N1-(5'-phosphoribosyl)acetamidine + L-Glutamate (R04463, EC 6.3.5.3). Catalysed by phosphoribosylformylglycinamidine synthase: purL (NSCAC_0741).
Step 5: 2-(Formamido)-N1-(5'-phosphoribosyl)acetamidine <=> Aminoimidazole ribotide. ATP + 2-(Formamido)-N1-(5'-phosphoribosyl)acetamidine <=> ADP + Orthophosphate + Aminoimidazole ribotide (R04208, EC 6.3.3.1). Catalysed by phosphoribosylformylglycinamidine cyclo-ligase: purM (NSCAC_1196).
Step 6: Aminoimidazole ribotide <=> 5-Carboxyamino-1-(5-phospho-D-ribosyl)imidazole. Reaction R07404.
Step 7: 5-Carboxyamino-1-(5-phospho-D-ribosyl)imidazole <=> 1-(5-Phospho-D-ribosyl)-5-amino-4-imidazolecarboxylate (R07405, EC 5.4.99.18). Catalysed by 5-(carboxyamino)imidazole ribonucleotide mutase: purE (NSCAC_1594).
Step 8: 1-(5-Phospho-D-ribosyl)-5-amino-4-imidazolecarboxylate <=> 1-(5'-Phosphoribosyl)-5-amino-4-(N-succinocarboxamide)-imidazole. ATP + 1-(5-Phospho-D-ribosyl)-5-amino-4-imidazolecarboxylate + L-Aspartate <=> ADP + Orthophosphate + 1-(5'-Phosphoribosyl)-5-amino-4-(N-succinocarboxamide)-imidazole (R04591, EC 6.3.2.6). Catalysed by phosphoribosylaminoimidazole-succinocarboxamide synthase: purC (NSCAC_1290).
Step 9: 1-(5'-Phosphoribosyl)-5-amino-4-(N-succinocarboxamide)-imidazole <=> 1-(5'-Phosphoribosyl)-5-amino-4-imidazolecarboxamide. 1-(5'-Phosphoribosyl)-5-amino-4-(N-succinocarboxamide)-imidazole <=> Fumarate + 1-(5'-Phosphoribosyl)-5-amino-4-imidazolecarboxamide (R04559, EC 4.3.2.2). Catalysed by adenylosuccinate lyase: purB.
Step 10: 1-(5'-Phosphoribosyl)-5-amino-4-imidazolecarboxamide <=> 1-(5'-Phosphoribosyl)-5-formamido-4-imidazolecarboxamide. 10-Formyltetrahydrofolate + 1-(5'-Phosphoribosyl)-5-amino-4-imidazolecarboxamide <=> Tetrahydrofolate + 1-(5'-Phosphoribosyl)-5-formamido-4-imidazolecarboxamide (R04560, EC 2.1.2.3). Catalysed by phosphoribosylaminoimidazolecarboxamide formyltransferase / IMP cyclohydrolase: purH (NSCAC_1552).
Step 11: 1-(5'-Phosphoribosyl)-5-formamido-4-imidazolecarboxamide <=> IMP. IMP + H2O <=> 1-(5'-Phosphoribosyl)-5-formamido-4-imidazolecarboxamide (R01127, EC 3.5.4.10). Catalysed by phosphoribosylaminoimidazolecarboxamide formyltransferase / IMP cyclohydrolase: purH.

[Reaction sequence 41 (genes listed for only part of it)]
Step 1: Acetyl-CoA + Oxaloacetate <=> Citrate. Reaction R00351 (gltA), as in step 1 of reaction sequence 12.
Step 2: Citrate <=> Isocitrate. Reaction R01325 (acnA), as in step 2 of reaction sequence 12. Then: Reaction R01900 (acnA), as in step 2 of reaction sequence 12. Alternatively: Reaction R01324 (acnA), as in step 2 of reaction sequence 12.
Step 3: Isocitrate <=> 2-Oxoglutarate. Reaction R01899 (icd), as in step 3 of reaction sequence 12. Then: Reaction R00268 (icd), as in step 3 of reaction sequence 12. Alternatively: Reaction R00267 (icd), as in step 3 of reaction sequence 12.
Step 4: 2-Oxoglutarate + Enzyme N6-(lipoyl)lysine => [Dihydrolipoyllysine-residue succinyltransferase] S-succinyldihydrolipoyllysine. Reaction R00621 then R03316 or R01700.
Step 5: [Dihydrolipoyllysine-residue succinyltransferase] S-succinyldihydrolipoyllysine => Succinyl-CoA + Enzyme N6-(dihydrolipoyl)lysine. Reaction R02570.
Step 6: Enzyme N6-(dihydrolipoyl)lysine <=> Enzyme N6-(lipoyl)lysine. Enzyme N6-(dihydrolipoyl)lysine + NAD+ <=> Enzyme N6-(lipoyl)lysine + NADH + H+ (R07618, EC 1.8.1.4). Catalysed by dihydrolipoyl dehydrogenase: lpdA.
Step 7: Succinyl-CoA <=> Succinate. ATP + Succinate + CoA <=> ADP + Orthophosphate + Succinyl-CoA (R00405, EC 6.2.1.5). Catalysed by succinyl-CoA synthetase alpha subunit: sucD (NSCAC_1476); succinyl-CoA synthetase beta subunit: sucC (NSCAC_1477).
Step 8: Succinate <=> Fumarate. Reaction R02164.
Step 9: Fumarate <=> (S)-Malate. (S)-Malate <=> Fumarate + H2O (R01082, EC 4.2.1.2). Catalysed by fumarate hydratase, class II: fumC (NSCAC_0890).
Step 10: (S)-Malate <=> Oxaloacetate. Reaction R00342 or R00361.

[Reaction sequence 42 (genes listed for only part of it)]
Step 1: D-Ribulose 1,5-bisphosphate <=> 2-Phosphoglycolate + 3-Phospho-D-glycerate. D-Ribulose 1,5-bisphosphate + Oxygen <=> 3-Phospho-D-glycerate + 2-Phosphoglycolate (R03140, EC 4.1.1.39). Catalysed by ribulose-bisphosphate carboxylase large chain: cbbL; ribulose-bisphosphate carboxylase small chain: cbbS.
Step 2: 2-Phosphoglycolate <=> Glycolate. 2-Phosphoglycolate + H2O <=> Glycolate + Orthophosphate (R01334, EC 3.1.3.18). Catalysed by phosphoglycolate phosphatase: NSCAC_0884, NSCAC_1268.
Step 3: Glycolate + Oxygen <=> Glyoxylate + Hydrogen peroxide (R00475, EC 1.1.3.15). Catalysed by glycolate dehydrogenase FAD-linked subunit: glcD (NSCAC_0566); glycolate dehydrogenase FAD-binding subunit: glcE (NSCAC_0790); glycolate dehydrogenase iron-sulfur subunit: glcF (NSCAC_0789), NSCAC_1219.
Step 4: Hydrogen peroxide => Oxygen. Reaction R00009.
Step 5: From the product of step 3: Glyoxylate + L-Glutamate <=> 2-Oxoglutarate + Glycine. Glycine + 2-Oxoglutarate <=> Glyoxylate + L-Glutamate (R00372, EC 2.6.1.44). Catalysed by alanine-glyoxylate transaminase / serine-glyoxylate transaminase / serine-pyruvate transaminase: NSCAC_0568.
  Alternative to step 5: Glyoxylate <=> Glycine. L-Alanine + Glyoxylate <=> Pyruvate + Glycine (R00369, EC 2.6.1.44). Catalysed by alanine-glyoxylate transaminase / serine-glyoxylate transaminase / serine-pyruvate transaminase: NSCAC_0568.
Step 6: Glycine <=> L-Serine. 5,10-Methylenetetrahydrofolate + Glycine + H2O <=> Tetrahydrofolate + L-Serine (R00945, EC 2.1.2.1). Catalysed by glycine hydroxymethyltransferase: glyA (NSCAC_0423).
Step 7: L-Serine + Glyoxylate <=> Hydroxypyruvate + Glycine (R00588, EC 2.6.1.45). Catalysed by alanine-glyoxylate transaminase / serine-glyoxylate transaminase / serine-pyruvate transaminase: NSCAC_0568.
Step 8: Hydroxypyruvate <=> D-Glycerate. D-Glycerate + NAD+ <=> Hydroxypyruvate + NADH + H+ (R01388, EC 1.1.1.29). Catalysed by glycerate dehydrogenase: hprA (NSCAC_0419).
Step 9: D-Glycerate <=> 3-Phospho-D-glycerate. ATP + D-Glycerate <=> ADP + 3-Phospho-D-glycerate (R01514, EC 2.7.1.31). Catalysed by D-glycerate 3-kinase: GLYK (NSCAC_0567).
Step 10: From the product of step 7: Glycine <=> Ammonia. Reaction R01221 (gcvPA, gcvPB, lpdA, gcvT, gcvH), as in step 4 of reaction sequence 27.

[Reaction sequence 43 (genes listed for only part of it)]
Step 1: UDP-N-acetyl-alpha-D-glucosamine <=> UDP-3-O-(3-hydroxytetradecanoyl)-N-acetylglucosamine. (3R)-3-Hydroxytetradecanoyl-[acyl-carrier protein] + UDP-N-acetyl-alpha-D-glucosamine <=> Acyl-carrier protein + UDP-3-O-(3-hydroxytetradecanoyl)-N-acetylglucosamine (R04567, EC 2.3.1.129). Catalysed by UDP-N-acetylglucosamine acyltransferase: lpxA (NSCAC_0410), lpxA (NSCAC_0663).
Step 2: UDP-3-O-(3-hydroxytetradecanoyl)-N-acetylglucosamine <=> UDP-3-O-(3-hydroxytetradecanoyl)-D-glucosamine. UDP-3-O-(3-hydroxytetradecanoyl)-N-acetylglucosamine + H2O <=> UDP-3-O-(3-hydroxytetradecanoyl)-D-glucosamine + Acetate (R04587, EC 3.5.1.108). Catalysed by UDP-3-O-[3-hydroxymyristoyl] N-acetylglucosamine deacetylase: lpxC (NSCAC_1410).
Step 3: UDP-3-O-(3-hydroxytetradecanoyl)-D-glucosamine <=> UDP-2,3-bis(3-hydroxytetradecanoyl)glucosamine. UDP-3-O-(3-hydroxytetradecanoyl)-D-glucosamine + (3R)-3-Hydroxytetradecanoyl-[acyl-carrier protein] <=> UDP-2,3-bis(3-hydroxytetradecanoyl)glucosamine + Acyl-carrier protein (R04550, EC 2.3.1.191). Catalysed by UDP-3-O-[3-hydroxymyristoyl] glucosamine N-acyltransferase: lpxD (NSCAC_0163).
Step 4: UDP-2,3-bis(3-hydroxytetradecanoyl)glucosamine <=> Lipid X. UDP-2,3-bis(3-hydroxytetradecanoyl)glucosamine + H2O <=> UMP + Lipid X (R04549, EC 3.6.1.54). Catalysed by UDP-2,3-diacylglucosamine hydrolase: lpxH (NSCAC_0536).
Step 5: UDP-2,3-bis(3-hydroxytetradecanoyl)glucosamine + Lipid X <=> Lipid A disaccharide. UDP-2,3-bis(3-hydroxytetradecanoyl)glucosamine + Lipid X <=> UDP + Lipid A disaccharide (R04606, EC 2.4.1.182). Catalysed by lipid-A-disaccharide synthase: lpxB (NSCAC_0662).
Step 6: Lipid A disaccharide <=> 2,3,2'3'-Tetrakis(3-hydroxytetradecanoyl)-D-glucosaminyl-1,6-beta-D-glucosamine 1,4'-bisphosphate. ATP + Lipid A disaccharide <=> ADP + 2,3,2'3'-Tetrakis(3-hydroxytetradecanoyl)-D-glucosaminyl-1,6-beta-D-glucosamine 1,4'-bisphosphate (R04657, EC 2.7.1.130). Catalysed by tetraacyldisaccharide 4'-kinase: lpxK (NSCAC_1526).
Step 7: 2,3,2'3'-Tetrakis(3-hydroxytetradecanoyl)-D-glucosaminyl-1,6-beta-D-glucosamine 1,4'-bisphosphate <=> 3-Deoxy-D-manno-octulosonyl-lipid IV(A). 2,3,2'3'-Tetrakis(3-hydroxytetradecanoyl)-D-glucosaminyl-1,6-beta-D-glucosamine 1,4'-bisphosphate + CMP-3-deoxy-D-manno-octulosonate <=> 3-Deoxy-D-manno-octulosonyl-lipid IV(A) + CMP (R04658, EC 2.4.99.12). Catalysed by 3-deoxy-D-manno-octulosonic-acid transferase: waaA (NSCAC_0168).
Step 8: 3-Deoxy-D-manno-octulosonyl-lipid IV(A) <=> KDO2-lipid IVA. 3-Deoxy-D-manno-octulosonyl-lipid IV(A) + CMP-3-deoxy-D-manno-octulosonate <=> KDO2-lipid IVA + CMP (R05074, EC 2.4.99.13). Catalysed by 3-deoxy-D-manno-octulosonic-acid transferase: waaA.
Step 9: KDO2-lipid IVA <=> Lauroyl-KDO2-lipid IV(A). Reaction R05146.
Step 10: Lauroyl-KDO2-lipid IV(A) <=> KDO2-lipid A. Reaction R05075.

[Reaction sequence 44 (genes listed for only part of it)]
Step 1: D-Glyceraldehyde 3-phosphate + Pyruvate <=> 1-Deoxy-D-xylulose 5-phosphate. Pyruvate + D-Glyceraldehyde 3-phosphate <=> 1-Deoxy-D-xylulose 5-phosphate + CO2 (R05636, EC 2.2.1.7). Catalysed by 1-deoxy-D-xylulose-5-phosphate synthase: dxs (NSCAC_0670).
Step 2: 1-Deoxy-D-xylulose 5-phosphate <=> 2-C-Methyl-D-erythritol 4-phosphate. 2-C-Methyl-D-erythritol 4-phosphate + NADP+ <=> 1-Deoxy-D-xylulose 5-phosphate + NADPH + H+ (R05688, EC 1.1.1.267). Catalysed by 1-deoxy-D-xylulose-5-phosphate reductoisomerase: dxr (NSCAC_0405).
Step 3: 2-C-Methyl-D-erythritol 4-phosphate <=> 4-(Cytidine 5'-diphospho)-2-C-methyl-D-erythritol. 2-C-Methyl-D-erythritol 4-phosphate + CTP <=> 4-(Cytidine 5'-diphospho)-2-C-methyl-D-erythritol + Diphosphate (R05633, EC 2.7.7.60). Catalysed by 2-C-methyl-D-erythritol 4-phosphate cytidylyltransferase: ispD (NSCAC_0798).
Step 4: 4-(Cytidine 5'-diphospho)-2-C-methyl-D-erythritol <=> 2-Phospho-4-(cytidine 5'-diphospho)-2-C-methyl-D-erythritol. 4-(Cytidine 5'-diphospho)-2-C-methyl-D-erythritol + ATP <=> 2-Phospho-4-(cytidine 5'-diphospho)-2-C-methyl-D-erythritol + ADP (R05634, EC 2.7.1.148). Catalysed by 4-diphosphocytidyl-2-C-methyl-D-erythritol kinase: ispE (NSCAC_1744).
Step 5: 2-Phospho-4-(cytidine 5'-diphospho)-2-C-methyl-D-erythritol <=> 2-C-Methyl-D-erythritol 2,4-cyclodiphosphate. 2-Phospho-4-(cytidine 5'-diphospho)-2-C-methyl-D-erythritol <=> 2-C-Methyl-D-erythritol 2,4-cyclodiphosphate + CMP (R05637, EC 4.6.1.12). Catalysed by 2-C-methyl-D-erythritol 2,4-cyclodiphosphate synthase: ispF (NSCAC_0799).
Step 6: 2-C-Methyl-D-erythritol 2,4-cyclodiphosphate <=> 1-Hydroxy-2-methyl-2-butenyl 4-diphosphate. 2-C-Methyl-D-erythritol 2,4-cyclodiphosphate + 2 Reduced ferredoxin <=> 1-Hydroxy-2-methyl-2-butenyl 4-diphosphate + H2O + 2 Oxidized ferredoxin (R08689, EC 1.17.7.1). Catalysed by (E)-4-hydroxy-3-methylbut-2-enyl-diphosphate synthase: ispG (NSCAC_0665). Alternatively: 1-Hydroxy-2-methyl-2-butenyl 4-diphosphate + H2O + Oxidized flavodoxin <=> 2-C-Methyl-D-erythritol 2,4-cyclodiphosphate + Reduced flavodoxin (R10859, EC 1.17.7.3). Catalysed by (E)-4-hydroxy-3-methylbut-2-enyl-diphosphate synthase: ispG.
Step 7: 1-Hydroxy-2-methyl-2-butenyl 4-diphosphate <=> Isopentenyl diphosphate. 1-Hydroxy-2-methyl-2-butenyl 4-diphosphate + 2 Reduced ferredoxin + 2 H+ <=> Isopentenyl diphosphate + 2 Oxidized ferredoxin + H2O (R05884, EC 1.17.7.4). Catalysed by 4-hydroxy-3-methylbut-2-en-1-yl diphosphate reductase: ispH (NSCAC_0669).
Step 8: Isopentenyl diphosphate <=> Dimethylallyl diphosphate. Reaction R01123.

[Reaction sequence 45 (genes listed for only part of it)]
Step 1: L-Glutamyl-tRNA(Glu) <=> (S)-4-Amino-5-oxopentanoate. Reaction R04109 (hemA), as in step 2 of reaction sequence 11.
Step 2: (S)-4-Amino-5-oxopentanoate <=> 5-Aminolevulinate. Reaction R02272 (hemL), as in step 3 of reaction sequence 11.
Step 3: 5-Aminolevulinate <=> Porphobilinogen. Reaction R00036 (hemB), as in step 4 of reaction sequence 11.
Step 4: Porphobilinogen <=> Hydroxymethylbilane. Reaction R00084 (hemC), as in step 5 of reaction sequence 11.
Step 5: Hydroxymethylbilane <=> Uroporphyrinogen III. Reaction R03165.
Step 6: Uroporphyrinogen III <=> Precorrin 2. 2 S-Adenosyl-L-methionine + Uroporphyrinogen III <=> 2 S-Adenosyl-L-homocysteine + Precorrin 2 (R03194, EC 2.1.1.107). Catalysed by uroporphyrin-III C-methyltransferase / precorrin-2 dehydrogenase / sirohydrochlorin ferrochelatase: cysG (NSCAC_0801).
Step 7: Precorrin 2 <=> Sirohydrochlorin. Precorrin 2 + NAD+ <=> Sirohydrochlorin + NADH + H+ (R03947, EC 1.3.1.76). Catalysed by uroporphyrin-III C-methyltransferase / precorrin-2 dehydrogenase / sirohydrochlorin ferrochelatase: cysG.
Step 8: Sirohydrochlorin <=> Siroheme. Siroheme + 2 H+ <=> Fe2+ + Sirohydrochlorin (R02864, EC 4.99.1.4). Catalysed by uroporphyrin-III C-methyltransferase / precorrin-2 dehydrogenase / sirohydrochlorin ferrochelatase: cysG.

[Reaction sequence 46 (genes listed for only part of it)]
Step 1: Phosphoenolpyruvate + D-Erythrose 4-phosphate <=> 2-Dehydro-3-deoxy-D-arabino-heptonate 7-phosphate. Phosphoenolpyruvate + D-Erythrose 4-phosphate + H2O <=> 2-Dehydro-3-deoxy-D-arabino-heptonate 7-phosphate + Orthophosphate (R01826, EC 2.5.1.54). Catalysed by 3-deoxy-7-phosphoheptulonate synthase: aroG (NSCAC_0871).
Step 2: 2-Dehydro-3-deoxy-D-arabino-heptonate 7-phosphate <=> 3-Dehydroquinate. 2-Dehydro-3-deoxy-D-arabino-heptonate 7-phosphate <=> 3-Dehydroquinate + Orthophosphate (R03083, EC 4.2.3.4). Catalysed by 3-dehydroquinate synthase: aroB (NSCAC_0070).
Step 3: 3-Dehydroquinate <=> 3-Dehydroshikimate. 3-Dehydroquinate <=> 3-Dehydroshikimate + H2O (R03084, EC 4.2.1.10). Catalysed by 3-dehydroquinate dehydratase II: aroQ (NSCAC_1548).
Step 4: 3-Dehydroshikimate <=> Shikimate. Shikimate + NADP+ <=> 3-Dehydroshikimate + NADPH + H+ (R02413, EC 1.1.1.25). Catalysed by shikimate dehydrogenase: aroE (NSCAC_0224).
Step 5: Shikimate <=> Shikimate 3-phosphate. ATP + Shikimate <=> ADP + Shikimate 3-phosphate (R02412, EC 2.7.1.71). Catalysed by shikimate kinase: aroK (NSCAC_0069).
Step 6: Shikimate 3-phosphate <=> 5-O-(1-Carboxyvinyl)-3-phosphoshikimate. Reaction R03460.
Step 7: 5-O-(1-Carboxyvinyl)-3-phosphoshikimate <=> Chorismate. 5-O-(1-Carboxyvinyl)-3-phosphoshikimate <=> Chorismate + Orthophosphate (R01714, EC 4.2.3.5). Catalysed by chorismate synthase: aroC (NSCAC_1591).

[Reaction sequence 47 (genes listed for only part of it)]
Step 1: 5-Phospho-alpha-D-ribose 1-diphosphate <=> 1-(5-Phospho-D-ribosyl)-ATP. 1-(5-Phospho-D-ribosyl)-ATP + Diphosphate <=> ATP + 5-Phospho-alpha-D-ribose 1-diphosphate (R01071, EC 2.4.2.17). Catalysed by ATP phosphoribosyltransferase: hisG (NSCAC_1569); ATP phosphoribosyltransferase regulatory subunit: hisZ (NSCAC_1628).
Step 2: 1-(5-Phospho-D-ribosyl)-ATP <=> Phosphoribosyl-AMP. Reaction R04035.
Step 3: Phosphoribosyl-AMP <=> 5-(5-Phospho-D-ribosylaminoformimino)-1-(5-phosphoribosyl)-imidazole-4-carboxamide. Reaction R04037.
Step 4: 5-(5-Phospho-D-ribosylaminoformimino)-1-(5-phosphoribosyl)-imidazole-4-carboxamide <=> N-(5'-Phospho-D-1'-ribulosylformimino)-5-amino-1-(5''-phospho-D-ribosyl)-4-imidazolecarboxamide. Reaction R04640.
Step 5: N-(5'-Phospho-D-1'-ribulosylformimino)-5-amino-1-(5''-phospho-D-ribosyl)-4-imidazolecarboxamide <=> D-erythro-1-(Imidazol-4-yl)glycerol 3-phosphate. N-(5'-Phospho-D-1'-ribulosylformimino)-5-amino-1-(5''-phospho-D-ribosyl)-4-imidazolecarboxamide + L-Glutamine <=> D-erythro-1-(Imidazol-4-yl)glycerol 3-phosphate + 1-(5'-Phosphoribosyl)-5-amino-4-imidazolecarboxamide + L-Glutamate (R04558, EC 4.3.2.10). Catalysed by imidazole glycerol-phosphate synthase subunit HisF: hisF (NSCAC_1729); imidazole glycerol-phosphate synthase subunit HisH: hisH (NSCAC_1727).
Step 6: D-erythro-1-(Imidazol-4-yl)glycerol 3-phosphate <=> 3-(Imidazol-4-yl)-2-oxopropyl phosphate. D-erythro-1-(Imidazol-4-yl)glycerol 3-phosphate <=> 3-(Imidazol-4-yl)-2-oxopropyl phosphate + H2O (R03457, EC 4.2.1.19). Catalysed by imidazoleglycerol-phosphate dehydratase: hisB (NSCAC_1726).
Step 7: 3-(Imidazol-4-yl)-2-oxopropyl phosphate <=> L-Histidinol phosphate. L-Histidinol phosphate + 2-Oxoglutarate <=> 3-(Imidazol-4-yl)-2-oxopropyl phosphate + L-Glutamate (R03243, EC 2.6.1.9). Catalysed by histidinol-phosphate aminotransferase: hisC (NSCAC_0881), hisC (NSCAC_1567).
Step 8: L-Histidinol phosphate <=> L-Histidinol. Reaction R03013.
Step 9: L-Histidinol <=> L-Histidinal. L-Histidinol + NAD+ <=> L-Histidinal + NADH + H+ (R03012, EC 1.1.1.23). Catalysed by histidinol dehydrogenase: hisD (NSCAC_1568).
Step 10: L-Histidinal <=> L-Histidine. L-Histidinal + H2O + NAD+ <=> L-Histidine + NADH + H+ (R01163, EC 1.1.1.23). Catalysed by histidinol dehydrogenase: hisD.

[Reaction sequence 48]
Step 1: L-Glutamine <=> Carbamoyl phosphate. 2 ATP + L-Glutamine + HCO3- + H2O <=> 2 ADP + Orthophosphate + L-Glutamate + Carbamoyl phosphate (R00575, EC 6.3.5.5). Catalysed by carbamoyl-phosphate synthase large subunit: carB (NSCAC_0227); carbamoyl-phosphate synthase small subunit: carA (NSCAC_0226).
Step 2: Carbamoyl phosphate <=> N-Carbamoyl-L-aspartate. Carbamoyl phosphate + L-Aspartate <=> Orthophosphate + N-Carbamoyl-L-aspartate (R01397, EC 2.1.3.2). Catalysed by aspartate carbamoyltransferase catalytic subunit: pyrB (NSCAC_0268).
Step 3: N-Carbamoyl-L-aspartate <=> (S)-Dihydroorotate. (S)-Dihydroorotate + H2O <=> N-Carbamoyl-L-aspartate (R01993, EC 3.5.2.3). Catalysed by dihydroorotase: pyrC (NSCAC_0267), pyrC (NSCAC_1289).
Step 4: (S)-Dihydroorotate <=> Orotate. (S)-Dihydroorotate + NAD+ <=> Orotate + H+ + NADH (R01869, EC 1.3.1.14). Catalysed by dihydroorotate dehydrogenase electron transfer subunit: NSCAC_0266; dihydroorotate dehydrogenase (NAD+) catalytic subunit: pyrD (NSCAC_0201).
Step 5: Orotate + 5-Phospho-alpha-D-ribose 1-diphosphate <=> Orotidine 5'-phosphate. Orotidine 5'-phosphate + Diphosphate <=> Orotate + 5-Phospho-alpha-D-ribose 1-diphosphate (R01870, EC 2.4.2.10). Catalysed by orotate phosphoribosyltransferase: pyrE (NSCAC_1696).
Step 6: Orotidine 5'-phosphate <=> UMP. Orotidine 5'-phosphate <=> UMP + CO2 (R00965, EC 4.1.1.23). Catalysed by orotidine-5'-phosphate decarboxylase: pyrF (NSCAC_0324).

[Reaction sequence 49 (genes listed for only part of it)]
Step 1: L-Aspartate <=> 4-Phospho-L-aspartate. Reaction R00480 (lysC), as in step 1 of reaction sequence 6.
Step 2: 4-Phospho-L-aspartate <=> L-Aspartate 4-semialdehyde. Reaction R02291 (asd), as in step 2 of reaction sequence 6.
Step 3: L-Aspartate 4-semialdehyde <=> L-Homoserine. L-Homoserine + NAD+ <=> L-Aspartate 4-semialdehyde + NADH + H+ (R01773, EC 1.1.1.3). Catalysed by homoserine dehydrogenase: hom (NSCAC_1243). Alternatively: L-Homoserine + NADP+ <=> L-Aspartate 4-semialdehyde + NADPH + H+ (R01775, EC 1.1.1.3). Catalysed by homoserine dehydrogenase: hom.
Step 4: L-Homoserine <=> O-Succinyl-L-homoserine. Succinyl-CoA + L-Homoserine <=> CoA + O-Succinyl-L-homoserine (R01777, EC 2.3.1.46). Catalysed by homoserine O-succinyltransferase/O-acetyltransferase: metA (NSCAC_0619).
Step 5: O-Succinyl-L-homoserine <=> L-Cystathionine. Reaction R03260.
Step 6: From the product of step 3: L-Homoserine <=> O-Phospho-L-homoserine. Reaction R01771.
Step 7: O-Phospho-L-homoserine <=> L-Cystathionine. Reaction R13363.
Step 8: L-Cystathionine <=> L-Homocysteine. Reaction R01286.
Step 9: L-Homocysteine <=> L-Methionine. 5-Methyltetrahydropteroyltri-L-glutamate + L-Homocysteine <=> Tetrahydropteroyltri-L-glutamate + L-Methionine (R04405, EC 2.1.1.14). Catalysed by 5-methyltetrahydropteroyltriglutamate--homocysteine methyltransferase: metE (NSCAC_0673).

[Reaction sequence 50 (genes listed for only part of it)]
Step 1: L-Valine <=> 3-Methyl-2-oxobutanoic acid. Reaction R01214 (ilvE), as in step 5 of reaction sequence 4.
Step 2: 3-Methyl-2-oxobutanoic acid <=> 2-Dehydropantoate. 5,10-Methylenetetrahydrofolate + 3-Methyl-2-oxobutanoic acid + H2O <=> Tetrahydrofolate + 2-Dehydropantoate (R01226, EC 2.1.2.11). Catalysed by 3-methyl-2-oxobutanoate hydroxymethyltransferase: panB (NSCAC_1132).
Step 3: 2-Dehydropantoate <=> (R)-Pantoate. Reaction R02472.
Step 4: New starting compound: L-Aspartate <=> beta-Alanine. L-Aspartate <=> beta-Alanine + CO2 (R00489, EC 4.1.1.11). Catalysed by aspartate 1-decarboxylase: panD (NSCAC_1130).
Step 5: (R)-Pantoate + beta-Alanine <=> Pantothenate. ATP + (R)-Pantoate + beta-Alanine <=> AMP + Diphosphate + Pantothenate (R02473, EC 6.3.2.1). Catalysed by pantoate--beta-alanine ligase: panC (NSCAC_1131).

[Reaction sequence 51 (genes listed for only part of it)]
Step 1: D-Erythrose 4-phosphate <=> 4-Phospho-D-erythronate. Reaction R01825.
Step 2: 4-Phospho-D-erythronate <=> 2-Oxo-3-hydroxy-4-phosphobutanoate. Reaction R04210.
Step 3: 2-Oxo-3-hydroxy-4-phosphobutanoate <=> O-Phospho-4-hydroxy-L-threonine. O-Phospho-4-hydroxy-L-threonine + 2-Oxoglutarate <=> 2-Oxo-3-hydroxy-4-phosphobutanoate + L-Glutamate (R05085, EC 2.6.1.52). Catalysed by phosphoserine aminotransferase: serC.
Step 4: O-Phospho-4-hydroxy-L-threonine <=> 2-Amino-3-oxo-4-phosphonooxybutyrate. O-Phospho-4-hydroxy-L-threonine + NAD+ <=> 2-Amino-3-oxo-4-phosphonooxybutyrate + NADH + H+ (R05681, EC 1.1.1.262). Catalysed by 4-hydroxythreonine-4-phosphate dehydrogenase: pdxA (NSCAC_1052).
Step 5: 2-Amino-3-oxo-4-phosphonooxybutyrate <=> 3-Amino-2-oxopropyl phosphate. 2-Amino-3-oxo-4-phosphonooxybutyrate <=> 3-Amino-2-oxopropyl phosphate + CO2 (R07406, EC 1.1.1.262). Catalysed by 4-hydroxythreonine-4-phosphate dehydrogenase: pdxA.
Step 6: 3-Amino-2-oxopropyl phosphate <=> Pyridoxine phosphate. 3-Amino-2-oxopropyl phosphate + 1-Deoxy-D-xylulose 5-phosphate <=> Pyridoxine phosphate + Orthophosphate + 2 H2O (R05838, EC 2.6.99.2). Catalysed by pyridoxine 5-phosphate synthase: pdxJ (NSCAC_0392).
Step 7: Pyridoxine phosphate <=> Pyridoxal phosphate. Reaction R00278.

[Reaction sequence 52 (genes listed for only part of it)]
Step 1: AMP <=> IMP. Reaction R00181.
Step 2: IMP <=> Inosine. IMP + H2O <=> Inosine + Orthophosphate (R01126, EC 3.1.3.5). Catalysed by 5'/3'-nucleotidase: surE (NSCAC_0387).
Step 3: From the substrate of step 1: AMP <=> Adenosine. AMP + H2O <=> Adenosine + Orthophosphate (R00183, EC 3.1.3.5). Catalysed by 5'/3'-nucleotidase: surE.
Step 4: Adenosine <=> Inosine. Adenosine + H2O <=> Inosine + Ammonia (R01560, EC 3.5.4.4). Catalysed by purine-nucleoside/S-methyl-5'-thioadenosine phosphorylase / adenosine deaminase: yfiH (NSCAC_1371).
Step 5: Inosine <=> Hypoxanthine. Inosine + Orthophosphate <=> Hypoxanthine + alpha-D-Ribose 1-phosphate (R01863, EC 2.4.2.1). Catalysed by purine-nucleoside/S-methyl-5'-thioadenosine phosphorylase / adenosine deaminase: yfiH.
Step 6: Hypoxanthine <=> Xanthine. Reaction R01768 or R01769.
Step 7: Xanthine <=> Urate. Reaction R02103 or R02107.

[Reaction sequence 53 (genes listed for only part of it)]
Step 1: L-Methionine <=> S-Adenosyl-L-methionine. Orthophosphate + Diphosphate + S-Adenosyl-L-methionine <=> ATP + L-Methionine + H2O (R00177, EC 2.5.1.6). Catalysed by S-adenosylmethionine synthetase: metK (NSCAC_1528).
Step 2: S-Adenosyl-L-methionine <=> S-Adenosyl-L-homocysteine. S-Adenosyl-L-methionine + DNA cytosine <=> S-Adenosyl-L-homocysteine + 5-Methylcytosine in DNA (R04858, EC 2.1.1.37). Catalysed by DNA (cytosine-5)-methyltransferase 1: bepIM (NSCAC_1096).
Step 3: S-Adenosyl-L-homocysteine <=> L-Homocysteine. S-Adenosyl-L-homocysteine + H2O <=> Adenosine + L-Homocysteine (R00192, EC 3.13.2.1). Catalysed by adenosylhomocysteinase: ahcY (NSCAC_1529).
Step 4: L-Serine + L-Homocysteine <=> L-Cystathionine. Reaction R01290.

[Reaction sequence 54 (genes listed for only part of it)]
Step 1: L-Arginine <=> Agmatine. L-Arginine <=> Agmatine + CO2 (R00566, EC 4.1.1.19). Catalysed by arginine decarboxylase: speA (NSCAC_1386).
Step 2: Agmatine <=> Putrescine. Reaction R01157.
Step 3: New starting compound: S-Adenosyl-L-methionine <=> S-Adenosylmethioninamine. S-Adenosyl-L-methionine + H+ <=> S-Adenosylmethioninamine + CO2 (R00178, EC 4.1.1.50). Catalysed by S-adenosylmethionine decarboxylase: speD (NSCAC_1205).

The pathway described above: Metabolic pathways - Candidatus Nitrosacidococcus tergens
KEGG pathway ntg01100
